A KEGG organism pathway
Organism: Yersinia pseudotuberculosis EP2/+ (Prokaryotes > Bacteria > Enterobacteria > Yersinia) (part 1 of 3)
Genes are placed on KEGG's reference pathway by orthology. The organism may not use every step.

[Reaction sequence 1]
Step 1: L-Glutamate <=> L-Glutamyl-tRNA(Glu). tRNA(Glu) + L-Glutamate + ATP <=> L-Glutamyl-tRNA(Glu) + Diphosphate + AMP (R05578, EC 6.1.1.17). Catalysed by glutamyl-tRNA synthetase: gltX (BZ20_3497).
Step 2: L-Glutamyl-tRNA(Glu) <=> (S)-4-Amino-5-oxopentanoate. L-Glutamyl-tRNA(Glu) + NADPH + H+ <=> (S)-4-Amino-5-oxopentanoate + tRNA(Glu) + NADP+ (R04109, EC 1.2.1.70). Catalysed by glutamyl-tRNA reductase: hemA (BZ20_109).
Step 3: (S)-4-Amino-5-oxopentanoate <=> 5-Aminolevulinate. 5-Aminolevulinate <=> (S)-4-Amino-5-oxopentanoate (R02272, EC 5.4.3.8). Catalysed by glutamate-1-semialdehyde 2,1-aminomutase: hemL (BZ20_1343).
Step 4: 5-Aminolevulinate <=> Porphobilinogen. 2 5-Aminolevulinate <=> Porphobilinogen + 2 H2O (R00036, EC 4.2.1.24). Catalysed by porphobilinogen synthase: BZ20_1862.
Step 5: Porphobilinogen <=> Hydroxymethylbilane. 4 Porphobilinogen + H2O <=> Hydroxymethylbilane + 4 Ammonia (R00084, EC 2.5.1.61). Catalysed by hydroxymethylbilane synthase: hemC (BZ20_1937).
Step 6: Hydroxymethylbilane <=> Uroporphyrinogen III. Hydroxymethylbilane <=> Uroporphyrinogen III + H2O (R03165, EC 4.2.1.75). Catalysed by uroporphyrinogen-III synthase: BZ20_1938.
Step 7: Uroporphyrinogen III <=> Coproporphyrinogen III. Uroporphyrinogen III <=> Coproporphyrinogen III + 4 CO2 (R03197, EC 4.1.1.37). Catalysed by uroporphyrinogen decarboxylase: hemE (BZ20_1820).
Step 8: Coproporphyrinogen III <=> Protoporphyrinogen IX. Coproporphyrinogen III + Oxygen <=> Protoporphyrinogen IX + 2 CO2 + 2 H2O (R03220, EC 1.3.3.3). Catalysed by coproporphyrinogen III oxidase: BZ20_3453. Alternatively: Coproporphyrinogen III + 2 S-Adenosyl-L-methionine <=> Protoporphyrinogen IX + 2 CO2 + 2 L-Methionine + 2 5'-Deoxyadenosine (R06895, EC 1.3.98.3). Catalysed by oxygen-independent coproporphyrinogen III oxidase: hemN (BZ20_2100).
Step 9: Protoporphyrinogen IX <=> Protoporphyrin. Protoporphyrinogen IX + 3 Quinone <=> Protoporphyrin + 3 Hydroquinone (R09489, EC 1.3.5.3). Catalysed by menaquinone-dependent protoporphyrinogen oxidase: BZ20_1853.
Step 10: Protoporphyrin <=> Heme. Protoporphyrin + Fe2+ <=> Heme + 2 H+ (R00310, EC 4.98.1.1). Catalysed by protoporphyrin/coproporphyrin ferrochelatase: hemH (BZ20_1049).

[Reaction sequence 2]
Step 1: Pyruvate <=> (S)-2-Acetolactate. (S)-2-Acetolactate + CO2 <=> 2 Pyruvate (R00226, EC 2.2.1.6). Catalysed by acetolactate synthase I/II/III large subunit: ilvB (BZ20_1421), ilvB (BZ20_1982), ilvB (BZ20_4034); acetolactate synthase I/III small subunit: ilvN (BZ20_1420), ilvN (BZ20_4033); acetolactate synthase II small subunit: ilvM (BZ20_1981).
Step 2: (S)-2-Acetolactate <=> 3-Hydroxy-3-methyl-2-oxobutanoic acid (R05071, EC 1.1.1.86). Catalysed by ketol-acid reductoisomerase: ilvC (BZ20_1972).
Step 3: 3-Hydroxy-3-methyl-2-oxobutanoic acid <=> (R)-2,3-Dihydroxy-3-methylbutanoate. (R)-2,3-Dihydroxy-3-methylbutanoate + NADP+ <=> 3-Hydroxy-3-methyl-2-oxobutanoic acid + NADPH + H+ (R04440, EC 1.1.1.86). Catalysed by ketol-acid reductoisomerase: ilvC.
  Alternative to steps 2-3: (S)-2-Acetolactate => (R)-2,3-Dihydroxy-3-methylbutanoate. (R)-2,3-Dihydroxy-3-methylbutanoate + NADP+ <=> (S)-2-Acetolactate + NADPH + H+ (R04439, EC 1.1.1.86). Catalysed by ketol-acid reductoisomerase: ilvC.
Step 4: (R)-2,3-Dihydroxy-3-methylbutanoate <=> 3-Methyl-2-oxobutanoic acid. (R)-2,3-Dihydroxy-3-methylbutanoate <=> 3-Methyl-2-oxobutanoic acid + H2O (R04441, EC 4.2.1.9). Catalysed by dihydroxy-acid dehydratase: ilvD (BZ20_1979).
Step 5: 3-Methyl-2-oxobutanoic acid <=> L-Valine. L-Valine + 2-Oxoglutarate <=> 3-Methyl-2-oxobutanoic acid + L-Glutamate (R01214, EC 2.6.1.42). Catalysed by branched-chain amino acid aminotransferase: ilvE (BZ20_1980).
Step 6: New starting compound: 2-Oxobutanoate <=> (S)-2-Aceto-2-hydroxybutanoate. Pyruvate + 2-Oxobutanoate <=> (S)-2-Aceto-2-hydroxybutanoate + CO2 (R08648, EC 2.2.1.6). Catalysed by acetolactate synthase I/II/III large subunit: ilvB; acetolactate synthase I/III small subunit: ilvN; acetolactate synthase II small subunit: ilvM.
Step 7: (S)-2-Aceto-2-hydroxybutanoate <=> (R)-3-Hydroxy-3-methyl-2-oxopentanoate (R05069, EC 1.1.1.86). Catalysed by ketol-acid reductoisomerase: ilvC.
Step 8: (R)-3-Hydroxy-3-methyl-2-oxopentanoate <=> (R)-2,3-Dihydroxy-3-methylpentanoate. (R)-2,3-Dihydroxy-3-methylpentanoate + NADP+ <=> (R)-3-Hydroxy-3-methyl-2-oxopentanoate + NADPH + H+ (R05068, EC 1.1.1.86). Catalysed by ketol-acid reductoisomerase: ilvC.
Step 9: (R)-2,3-Dihydroxy-3-methylpentanoate <=> (S)-3-Methyl-2-oxopentanoic acid. (R)-2,3-Dihydroxy-3-methylpentanoate <=> (S)-3-Methyl-2-oxopentanoic acid + H2O (R05070, EC 4.2.1.9). Catalysed by dihydroxy-acid dehydratase: ilvD.
Step 10: (S)-3-Methyl-2-oxopentanoic acid <=> L-Isoleucine. L-Isoleucine + 2-Oxoglutarate <=> (S)-3-Methyl-2-oxopentanoic acid + L-Glutamate (R02199, EC 2.6.1.42). Catalysed by branched-chain amino acid aminotransferase: ilvE.

[Reaction sequence 3]
Step 1: 5-Phospho-alpha-D-ribose 1-diphosphate <=> 1-(5-Phospho-D-ribosyl)-ATP. 1-(5-Phospho-D-ribosyl)-ATP + Diphosphate <=> ATP + 5-Phospho-alpha-D-ribose 1-diphosphate (R01071, EC 2.4.2.17). Catalysed by ATP phosphoribosyltransferase: hisG (BZ20_403).
Step 2: 1-(5-Phospho-D-ribosyl)-ATP <=> Phosphoribosyl-AMP. 1-(5-Phospho-D-ribosyl)-ATP + H2O <=> Phosphoribosyl-AMP + Diphosphate (R04035, EC 3.6.1.31). Catalysed by phosphoribosyl-AMP cyclohydrolase / phosphoribosyl-ATP pyrophosphohydrolase: hisE (BZ20_410).
Step 3: Phosphoribosyl-AMP <=> 5-(5-Phospho-D-ribosylaminoformimino)-1-(5-phosphoribosyl)-imidazole-4-carboxamide. Phosphoribosyl-AMP + H2O <=> 5-(5-Phospho-D-ribosylaminoformimino)-1-(5-phosphoribosyl)-imidazole-4-carboxamide (R04037, EC 3.5.4.19). Catalysed by phosphoribosyl-AMP cyclohydrolase / phosphoribosyl-ATP pyrophosphohydrolase: hisE.
Step 4: 5-(5-Phospho-D-ribosylaminoformimino)-1-(5-phosphoribosyl)-imidazole-4-carboxamide <=> N-(5'-Phospho-D-1'-ribulosylformimino)-5-amino-1-(5''-phospho-D-ribosyl)-4-imidazolecarboxamide (R04640, EC 5.3.1.16). Catalysed by phosphoribosylformimino-5-aminoimidazole carboxamide ribotide isomerase: hisA (BZ20_408).
Step 5: N-(5'-Phospho-D-1'-ribulosylformimino)-5-amino-1-(5''-phospho-D-ribosyl)-4-imidazolecarboxamide <=> D-erythro-1-(Imidazol-4-yl)glycerol 3-phosphate. N-(5'-Phospho-D-1'-ribulosylformimino)-5-amino-1-(5''-phospho-D-ribosyl)-4-imidazolecarboxamide + L-Glutamine <=> D-erythro-1-(Imidazol-4-yl)glycerol 3-phosphate + 1-(5'-Phosphoribosyl)-5-amino-4-imidazolecarboxamide + L-Glutamate (R04558, EC 4.3.2.10). Catalysed by imidazole glycerol-phosphate synthase subunit HisF: hisF (BZ20_409); imidazole glycerol-phosphate synthase subunit HisH: hisH (BZ20_407).
Step 6: D-erythro-1-(Imidazol-4-yl)glycerol 3-phosphate <=> 3-(Imidazol-4-yl)-2-oxopropyl phosphate. D-erythro-1-(Imidazol-4-yl)glycerol 3-phosphate <=> 3-(Imidazol-4-yl)-2-oxopropyl phosphate + H2O (R03457, EC 4.2.1.19). Catalysed by imidazoleglycerol-phosphate dehydratase / histidinol-phosphatase: hisB (BZ20_406).
Step 7: 3-(Imidazol-4-yl)-2-oxopropyl phosphate <=> L-Histidinol phosphate. L-Histidinol phosphate + 2-Oxoglutarate <=> 3-(Imidazol-4-yl)-2-oxopropyl phosphate + L-Glutamate (R03243, EC 2.6.1.9). Catalysed by histidinol-phosphate aminotransferase: hisC (BZ20_405).
Step 8: L-Histidinol phosphate <=> L-Histidinol. L-Histidinol phosphate + H2O <=> L-Histidinol + Orthophosphate (R03013, EC 3.1.3.15). Catalysed by imidazoleglycerol-phosphate dehydratase / histidinol-phosphatase: hisB.
Step 9: L-Histidinol <=> L-Histidinal. L-Histidinol + NAD+ <=> L-Histidinal + NADH + H+ (R03012, EC 1.1.1.23). Catalysed by histidinol dehydrogenase: hisD (BZ20_404).
Step 10: L-Histidinal <=> L-Histidine. L-Histidinal + H2O + NAD+ <=> L-Histidine + NADH + H+ (R01163, EC 1.1.1.23). Catalysed by histidinol dehydrogenase: hisD.

[Reaction sequence 4]
Step 1: GTP <=> 2,5-Diamino-6-(5-phospho-D-ribosylamino)pyrimidin-4(3H)-one. GTP + 4 H2O <=> Formate + 2,5-Diamino-6-(5-phospho-D-ribosylamino)pyrimidin-4(3H)-one + 2 Orthophosphate (R00425, EC 3.5.4.25). Catalysed by GTP cyclohydrolase II: ribA (BZ20_4106).
Step 2: 2,5-Diamino-6-(5-phospho-D-ribosylamino)pyrimidin-4(3H)-one <=> 5-Amino-6-(5'-phosphoribosylamino)uracil. 2,5-Diamino-6-(5-phospho-D-ribosylamino)pyrimidin-4(3H)-one + H2O <=> 5-Amino-6-(5'-phosphoribosylamino)uracil + Ammonia (R03459, EC 3.5.4.26). Catalysed by diaminohydroxyphosphoribosylaminopyrimidine deaminase / 5-amino-6-(5-phosphoribosylamino)uracil reductase: ribD (BZ20_1111).
Step 3: 5-Amino-6-(5'-phosphoribosylamino)uracil <=> 5-Amino-6-(5'-phospho-D-ribitylamino)uracil. 5-Amino-6-(5'-phospho-D-ribitylamino)uracil + NADP+ <=> 5-Amino-6-(5'-phosphoribosylamino)uracil + NADPH + H+ (R03458, EC 1.1.1.193). Catalysed by diaminohydroxyphosphoribosylaminopyrimidine deaminase / 5-amino-6-(5-phosphoribosylamino)uracil reductase: ribD.
Step 4: 5-Amino-6-(5'-phospho-D-ribitylamino)uracil <=> 5-Amino-6-(1-D-ribitylamino)uracil. 5-Amino-6-(5'-phospho-D-ribitylamino)uracil + H2O <=> 5-Amino-6-(1-D-ribitylamino)uracil + Orthophosphate (R07280, EC 3.1.3.104). Catalysed by FMN hydrolase / 5-amino-6-(5-phospho-D-ribitylamino)uracil phosphatase: BZ20_1929.
Step 5: New starting compound: D-Ribulose 5-phosphate <=> L-3,4-Dihydroxybutan-2-one 4-phosphate. D-Ribulose 5-phosphate <=> L-3,4-Dihydroxybutan-2-one 4-phosphate + Formate (R07281, EC 4.1.99.12). Catalysed by 3,4-dihydroxy 2-butanone 4-phosphate synthase: ribB (BZ20_2719).
Step 6: 5-Amino-6-(1-D-ribitylamino)uracil + L-3,4-Dihydroxybutan-2-one 4-phosphate <=> 6,7-Dimethyl-8-(D-ribityl)lumazine. 5-Amino-6-(1-D-ribitylamino)uracil + L-3,4-Dihydroxybutan-2-one 4-phosphate <=> 6,7-Dimethyl-8-(D-ribityl)lumazine + 2 H2O + Orthophosphate (R04457, EC 2.5.1.78). Catalysed by 6,7-dimethyl-8-ribityllumazine synthase: ribH (BZ20_1110).
Step 7: 6,7-Dimethyl-8-(D-ribityl)lumazine <=> Riboflavin. 2 6,7-Dimethyl-8-(D-ribityl)lumazine <=> Riboflavin + 5-Amino-6-(1-D-ribitylamino)uracil (R00066, EC 2.5.1.9). Catalysed by riboflavin synthase: ribE (BZ20_3943).
Step 8: Riboflavin <=> FMN. ATP + Riboflavin <=> ADP + FMN (R00549, EC 2.7.1.26). Catalysed by riboflavin kinase / FMN adenylyltransferase: ribF (BZ20_1477).
Step 9: FMN <=> FAD. ATP + FMN <=> Diphosphate + FAD (R00161, EC 2.7.7.2). Catalysed by riboflavin kinase / FMN adenylyltransferase: ribF.

[Reaction sequence 5]
Step 1: Chorismate <=> Isochorismate (R01717, EC 5.4.4.2). Catalysed by menaquinone-specific isochorismate synthase: menF (BZ20_3648).
Step 2: Isochorismate <=> 2-Succinyl-5-enolpyruvyl-6-hydroxy-3-cyclohexene-1-carboxylate. Isochorismate + 2-Oxoglutarate <=> 2-Succinyl-5-enolpyruvyl-6-hydroxy-3-cyclohexene-1-carboxylate + CO2 (R08165, EC 2.2.1.9). Catalysed by 2-succinyl-5-enolpyruvyl-6-hydroxy-3-cyclohexene-1-carboxylate synthase: menD (BZ20_3649).
Step 3: 2-Succinyl-5-enolpyruvyl-6-hydroxy-3-cyclohexene-1-carboxylate <=> (1R,6R)-6-Hydroxy-2-succinylcyclohexa-2,4-diene-1-carboxylate. 2-Succinyl-5-enolpyruvyl-6-hydroxy-3-cyclohexene-1-carboxylate <=> (1R,6R)-6-Hydroxy-2-succinylcyclohexa-2,4-diene-1-carboxylate + Pyruvate (R08166, EC 4.2.99.20). Catalysed by 2-succinyl-6-hydroxy-2,4-cyclohexadiene-1-carboxylate synthase: menH (BZ20_3650).
Step 4: (1R,6R)-6-Hydroxy-2-succinylcyclohexa-2,4-diene-1-carboxylate <=> 2-Succinylbenzoate. 2-Succinylbenzoate + H2O <=> (1R,6R)-6-Hydroxy-2-succinylcyclohexa-2,4-diene-1-carboxylate (R04031, EC 4.2.1.113). Catalysed by o-succinylbenzoate synthase: menC (BZ20_3652).
Step 5: 2-Succinylbenzoate <=> 2-Succinylbenzoyl-CoA. ATP + 2-Succinylbenzoate + CoA <=> AMP + Diphosphate + 2-Succinylbenzoyl-CoA (R04030, EC 6.2.1.26). Catalysed by o-succinylbenzoate---CoA ligase: menE (BZ20_3653).
Step 6: 2-Succinylbenzoyl-CoA <=> 1,4-Dihydroxy-2-naphthoyl-CoA. 2-Succinylbenzoyl-CoA <=> 1,4-Dihydroxy-2-naphthoyl-CoA + H2O (R07263, EC 4.1.3.36). Catalysed by naphthoate synthase: menB (BZ20_3651).
Step 7: 1,4-Dihydroxy-2-naphthoyl-CoA <=> 1,4-Dihydroxy-2-naphthoate. 1,4-Dihydroxy-2-naphthoyl-CoA + H2O <=> 1,4-Dihydroxy-2-naphthoate + CoA (R07262, EC 3.1.2.28). Catalysed by 1,4-dihydroxy-2-naphthoyl-CoA hydrolase: ydiI (BZ20_3928).
Step 8: 1,4-Dihydroxy-2-naphthoate + all-trans-Polyprenyl diphosphate <=> Demethylmenaquinol. all-trans-Polyprenyl diphosphate + 1,4-Dihydroxy-2-naphthoate <=> Demethylmenaquinol + Diphosphate + CO2 (R10757, EC 2.5.1.74). Catalysed by 1,4-dihydroxy-2-naphthoate polyprenyltransferase: menA (BZ20_2027).
Step 9: Demethylmenaquinol <=> Menaquinol. Demethylmenaquinol + S-Adenosyl-L-methionine <=> Menaquinol + S-Adenosyl-L-homocysteine (R09736, EC 2.1.1.163). Catalysed by demethylmenaquinone methyltransferase / 2-methoxy-6-polyprenyl-1,4-benzoquinol methylase: ubiE (BZ20_1869).

[Reaction sequence 6]
Step 1: Chorismate <=> 4-Hydroxybenzoate. 4-Hydroxybenzoate + Pyruvate <=> Chorismate (R01302, EC 4.1.3.40). Catalysed by chorismate lyase: BZ20_1746.
Step 2: 4-Hydroxybenzoate + all-trans-Polyprenyl diphosphate <=> 4-Hydroxy-3-polyprenylbenzoate. all-trans-Polyprenyl diphosphate + 4-Hydroxybenzoate <=> 4-Hydroxy-3-polyprenylbenzoate + Diphosphate (R05000, EC 2.5.1.39). Catalysed by 4-hydroxybenzoate polyprenyltransferase: ubiA (BZ20_1745).
Step 3: 4-Hydroxy-3-polyprenylbenzoate <=> 2-Polyprenylphenol. 2-Polyprenylphenol + CO2 <=> 4-Hydroxy-3-polyprenylbenzoate (R04985, EC 4.1.1.98). Catalysed by 4-hydroxy-3-polyprenylbenzoate decarboxylase: BZ20_1860; flavin prenyltransferase: BZ20_3599.
Step 4: 2-Polyprenylphenol <=> 2-Polyprenyl-6-hydroxyphenol. 2-Polyprenylphenol + NADPH + H+ + Oxygen <=> 2-Polyprenyl-6-hydroxyphenol + NADP+ + H2O (R08768, EC 1.14.13.240). Catalysed by 2-polyprenylphenol 6-hydroxylase: BZ20_3013.
Step 5: 2-Polyprenyl-6-hydroxyphenol <=> 2-Polyprenyl-6-methoxyphenol. 2-Polyprenyl-6-hydroxyphenol + S-Adenosyl-L-methionine <=> 2-Polyprenyl-6-methoxyphenol + S-Adenosyl-L-homocysteine (R08769, EC 2.1.1.222). Catalysed by 2-polyprenyl-6-hydroxyphenyl methylase / 3-demethylubiquinone-9 3-methyltransferase: ubiG (BZ20_734).
Step 6: 2-Polyprenyl-6-methoxyphenol <=> 2-Methoxy-6-all-trans-polyprenyl-1,4-benzoquinol. 2-Polyprenyl-6-methoxyphenol + Oxygen <=> 2-Methoxy-6-all-trans-polyprenyl-1,4-benzoquinol + H2O (R12658, EC 1.14.13.-). Catalysed by 2-octaprenyl-6-methoxyphenol hydroxylase: ubiH (BZ20_3012).
Step 7: 2-Methoxy-6-all-trans-polyprenyl-1,4-benzoquinol <=> 5-Methoxy-2-methyl-3-(all-trans-polyprenyl)benzene-1,4-diol. S-Adenosyl-L-methionine + 2-Methoxy-6-all-trans-polyprenyl-1,4-benzoquinol <=> S-Adenosyl-L-homocysteine + 5-Methoxy-2-methyl-3-(all-trans-polyprenyl)benzene-1,4-diol (R09737, EC 2.1.1.201). Catalysed by demethylmenaquinone methyltransferase / 2-methoxy-6-polyprenyl-1,4-benzoquinol methylase: ubiE.
Step 8: 5-Methoxy-2-methyl-3-(all-trans-polyprenyl)benzene-1,4-diol <=> 3-Demethylubiquinol. 5-Methoxy-2-methyl-3-(all-trans-polyprenyl)benzene-1,4-diol + Reduced acceptor + Oxygen <=> 3-Demethylubiquinol + Acceptor + H2O (R12067, EC 1.14.99.60). Catalysed by 3-demethoxyubiquinol 3-hydroxylase: BZ20_913.
Step 9: 3-Demethylubiquinol <=> Ubiquinol. S-Adenosyl-L-methionine + 3-Demethylubiquinol <=> S-Adenosyl-L-homocysteine + Ubiquinol (R12657, EC 2.1.1.64). Catalysed by 2-polyprenyl-6-hydroxyphenyl methylase / 3-demethylubiquinone-9 3-methyltransferase: ubiG.

[Reaction sequence 7]
Step 1: L-Glutamyl-tRNA(Glu) <=> (S)-4-Amino-5-oxopentanoate. Reaction R04109 (hemA), as in step 2 of reaction sequence 1.
Step 2: (S)-4-Amino-5-oxopentanoate <=> 5-Aminolevulinate. Reaction R02272 (hemL), as in step 3 of reaction sequence 1.
Step 3: 5-Aminolevulinate <=> Porphobilinogen. Reaction R00036 (BZ20_1862), as in step 4 of reaction sequence 1.
Step 4: Porphobilinogen <=> Hydroxymethylbilane. Reaction R00084 (hemC), as in step 5 of reaction sequence 1.
Step 5: Hydroxymethylbilane <=> Uroporphyrinogen III. Reaction R03165 (BZ20_1938), as in step 6 of reaction sequence 1.
Step 6: Uroporphyrinogen III <=> Precorrin 2. 2 S-Adenosyl-L-methionine + Uroporphyrinogen III <=> 2 S-Adenosyl-L-homocysteine + Precorrin 2 (R03194, EC 2.1.1.107). Catalysed by uroporphyrin-III C-methyltransferase / precorrin-2 dehydrogenase / sirohydrochlorin ferrochelatase: cobA (BZ20_1321), cysG (BZ20_2352); uroporphyrin-III C-methyltransferase: BZ20_1939.
Step 7: Precorrin 2 <=> Sirohydrochlorin. Precorrin 2 + NAD+ <=> Sirohydrochlorin + NADH + H+ (R03947, EC 1.3.1.76). Catalysed by uroporphyrin-III C-methyltransferase / precorrin-2 dehydrogenase / sirohydrochlorin ferrochelatase: cobA, cysG.
Step 8: Sirohydrochlorin <=> Siroheme. Siroheme + 2 H+ <=> Fe2+ + Sirohydrochlorin (R02864, EC 4.99.1.4). Catalysed by uroporphyrin-III C-methyltransferase / precorrin-2 dehydrogenase / sirohydrochlorin ferrochelatase: cobA, cysG.

[Reaction sequence 8]
Step 1: Chorismate <=> 4-Hydroxybenzoate. Reaction R01302 (BZ20_1746), as in step 1 of reaction sequence 6.
Step 2: 4-Hydroxybenzoate + all-trans-Polyprenyl diphosphate <=> 4-Hydroxy-3-polyprenylbenzoate. Reaction R05000 (ubiA), as in step 2 of reaction sequence 6.
Step 3: 4-Hydroxy-3-polyprenylbenzoate <=> 2-Polyprenylphenol. Reaction R04985 (BZ20_1860, BZ20_3599), as in step 3 of reaction sequence 6.
Step 4: 2-Polyprenylphenol <=> 2-Polyprenyl-6-hydroxyphenol. 2-Polyprenylphenol + Prephenate + Acceptor <=> 2-Polyprenyl-6-hydroxyphenol + Phenylpyruvate + CO2 + Reduced acceptor (R13439, EC 1.97.1.15). Catalysed by 2-(all-trans-polyprenyl)phenol 6-hydroxylase (prephenate) UbiU: BZ20_1611; 2-(all-trans-polyprenyl)phenol 6-hydroxylase (prephenate) UbiV: BZ20_1612.
Step 5: 2-Polyprenyl-6-hydroxyphenol <=> 2-Polyprenyl-6-methoxyphenol. Reaction R08769 (ubiG), as in step 5 of reaction sequence 6.
Step 6: 2-Polyprenyl-6-methoxyphenol <=> 2-Methoxy-6-all-trans-polyprenyl-1,4-benzoquinol. 2-Polyprenyl-6-methoxyphenol + Prephenate + Acceptor <=> 2-Methoxy-6-all-trans-polyprenyl-1,4-benzoquinol + Phenylpyruvate + CO2 + Reduced acceptor (R13440, EC 1.97.1.15). Catalysed by 2-(all-trans-polyprenyl)phenol 6-hydroxylase (prephenate) UbiU: BZ20_1611; 2-(all-trans-polyprenyl)phenol 6-hydroxylase (prephenate) UbiV: BZ20_1612.
Step 7: 2-Methoxy-6-all-trans-polyprenyl-1,4-benzoquinol <=> 5-Methoxy-2-methyl-3-(all-trans-polyprenyl)benzene-1,4-diol. Reaction R09737 (ubiE), as in step 7 of reaction sequence 6.
Step 8: 5-Methoxy-2-methyl-3-(all-trans-polyprenyl)benzene-1,4-diol <=> 3-Demethylubiquinol. 5-Methoxy-2-methyl-3-(all-trans-polyprenyl)benzene-1,4-diol + Prephenate + Acceptor <=> 3-Demethylubiquinol + Phenylpyruvate + CO2 + Reduced acceptor (R13441, EC 1.97.1.15). Catalysed by 2-(all-trans-polyprenyl)phenol 6-hydroxylase (prephenate) UbiU: BZ20_1611; 2-(all-trans-polyprenyl)phenol 6-hydroxylase (prephenate) UbiV: BZ20_1612.
Step 9: 3-Demethylubiquinol <=> Ubiquinol. Reaction R12657 (ubiG), as in step 9 of reaction sequence 6.

[Reaction sequence 9]
Step 1: Phosphoenolpyruvate + D-Erythrose 4-phosphate <=> 2-Dehydro-3-deoxy-D-arabino-heptonate 7-phosphate. Phosphoenolpyruvate + D-Erythrose 4-phosphate + H2O <=> 2-Dehydro-3-deoxy-D-arabino-heptonate 7-phosphate + Orthophosphate (R01826, EC 2.5.1.54). Catalysed by 3-deoxy-7-phosphoheptulonate synthase: BZ20_1210, BZ20_3923, BZ20_830.
Step 2: 2-Dehydro-3-deoxy-D-arabino-heptonate 7-phosphate <=> 3-Dehydroquinate. 2-Dehydro-3-deoxy-D-arabino-heptonate 7-phosphate <=> 3-Dehydroquinate + Orthophosphate (R03083, EC 4.2.3.4). Catalysed by 3-dehydroquinate synthase: aroB (BZ20_2346).
Step 3: 3-Dehydroquinate <=> 3-Dehydroshikimate. 3-Dehydroquinate <=> 3-Dehydroshikimate + H2O (R03084, EC 4.2.1.10). Catalysed by 3-dehydroquinate dehydratase II: aroQ (BZ20_2545).
Step 4: 3-Dehydroshikimate <=> Shikimate. Shikimate + NADP+ <=> 3-Dehydroshikimate + NADPH + H+ (R02413, EC 1.1.1.25). Catalysed by shikimate dehydrogenase: aroE (BZ20_2436), BZ20_3746.
Step 5: Shikimate <=> Shikimate 3-phosphate. ATP + Shikimate <=> ADP + Shikimate 3-phosphate (R02412, EC 2.7.1.71). Catalysed by shikimate kinase: aroL (BZ20_1135), aroK (BZ20_2345).
Step 6: Shikimate 3-phosphate <=> 5-O-(1-Carboxyvinyl)-3-phosphoshikimate. Phosphoenolpyruvate + Shikimate 3-phosphate <=> Orthophosphate + 5-O-(1-Carboxyvinyl)-3-phosphoshikimate (R03460, EC 2.5.1.19). Catalysed by 3-phosphoshikimate 1-carboxyvinyltransferase: aroA (BZ20_561).
Step 7: 5-O-(1-Carboxyvinyl)-3-phosphoshikimate <=> Chorismate. 5-O-(1-Carboxyvinyl)-3-phosphoshikimate <=> Chorismate + Orthophosphate (R01714, EC 4.2.3.5). Catalysed by chorismate synthase: aroC (BZ20_3578).

[Reaction sequence 10]
Step 1: Chorismate <=> Anthranilate. Chorismate + Ammonia <=> Anthranilate + Pyruvate + H2O (R00985, EC 4.1.3.27). Catalysed by anthranilate synthase component I: trpE (BZ20_4119); anthranilate synthase component II: trpG (BZ20_4120). Alternatively: Chorismate + L-Glutamine <=> Anthranilate + Pyruvate + L-Glutamate (R00986, EC 4.1.3.27). Catalysed by anthranilate synthase component I: trpE; anthranilate synthase component II: trpG.
Step 2: Anthranilate <=> N-(5-Phospho-D-ribosyl)anthranilate. N-(5-Phospho-D-ribosyl)anthranilate + Diphosphate <=> Anthranilate + 5-Phospho-alpha-D-ribose 1-diphosphate (R01073, EC 2.4.2.18). Catalysed by anthranilate phosphoribosyltransferase: trpD (BZ20_4121).
Step 3: N-(5-Phospho-D-ribosyl)anthranilate <=> 1-(2-Carboxyphenylamino)-1-deoxy-D-ribulose 5-phosphate (R03509, EC 5.3.1.24). Catalysed by indole-3-glycerol phosphate synthase / phosphoribosylanthranilate isomerase: BZ20_4122.
Step 4: 1-(2-Carboxyphenylamino)-1-deoxy-D-ribulose 5-phosphate <=> Indoleglycerol phosphate. 1-(2-Carboxyphenylamino)-1-deoxy-D-ribulose 5-phosphate <=> Indoleglycerol phosphate + CO2 + H2O (R03508, EC 4.1.1.48). Catalysed by indole-3-glycerol phosphate synthase / phosphoribosylanthranilate isomerase: BZ20_4122.
Step 5: Indoleglycerol phosphate <=> L-Tryptophan. L-Serine + Indoleglycerol phosphate <=> L-Tryptophan + D-Glyceraldehyde 3-phosphate + H2O (R02722, EC 4.2.1.20). Catalysed by tryptophan synthase alpha chain: trpA (BZ20_4124); tryptophan synthase beta chain: trpB (BZ20_4123).

[Reaction sequence 11]
Step 1: Acetyl-CoA + Oxaloacetate <=> Citrate. Citrate + CoA <=> Acetyl-CoA + H2O + Oxaloacetate (R00351, EC 2.3.3.1). Catalysed by citrate synthase: gltA (BZ20_859).
Step 2: Citrate <=> cis-Aconitate. Citrate <=> cis-Aconitate + H2O (R01325, EC 4.2.1.3). Catalysed by aconitate hydratase: acnA (BZ20_4107); aconitate hydratase 2 / 2-methylisocitrate dehydratase: acnB (BZ20_1369).
Step 3: cis-Aconitate <=> Isocitrate. Isocitrate <=> cis-Aconitate + H2O (R01900, EC 4.2.1.3). Catalysed by aconitate hydratase: acnA; aconitate hydratase 2 / 2-methylisocitrate dehydratase: acnB.
Step 4: Isocitrate <=> Glyoxylate. Isocitrate <=> Succinate + Glyoxylate (R00479, EC 4.1.3.1). Catalysed by isocitrate/methylisocitrate lyase: aceA (BZ20_2451).
Step 5: Acetyl-CoA + Glyoxylate <=> (S)-Malate. (S)-Malate + CoA <=> Acetyl-CoA + H2O + Glyoxylate (R00472, EC 2.3.3.9). Catalysed by malate synthase: aceB (BZ20_2450).
Step 6: (S)-Malate <=> Oxaloacetate. (S)-Malate + NAD+ <=> Oxaloacetate + NADH + H+ (R00342, EC 1.1.1.37). Catalysed by malate dehydrogenase: mdh (BZ20_1648).

[Reaction sequence 12]
Step 1: L-Aspartate <=> 4-Phospho-L-aspartate. ATP + L-Aspartate <=> ADP + 4-Phospho-L-aspartate (R00480, EC 2.7.2.4). Catalysed by aspartate kinase: BZ20_2457; bifunctional aspartokinase / homoserine dehydrogenase 1: BZ20_1494; bifunctional aspartokinase / homoserine dehydrogenase 2: BZ20_2016.
Step 2: 4-Phospho-L-aspartate <=> L-Aspartate 4-semialdehyde. L-Aspartate 4-semialdehyde + Orthophosphate + NADP+ <=> 4-Phospho-L-aspartate + NADPH + H+ (R02291, EC 1.2.1.11). Catalysed by aspartate-semialdehyde dehydrogenase: asd (BZ20_2304).
Step 3: L-Aspartate 4-semialdehyde <=> L-Homoserine. L-Homoserine + NAD+ <=> L-Aspartate 4-semialdehyde + NADH + H+ (R01773, EC 1.1.1.3). Catalysed by bifunctional aspartokinase / homoserine dehydrogenase 1: BZ20_1494; bifunctional aspartokinase / homoserine dehydrogenase 2: BZ20_2016. Alternatively: L-Homoserine + NADP+ <=> L-Aspartate 4-semialdehyde + NADPH + H+ (R01775, EC 1.1.1.3). Catalysed by bifunctional aspartokinase / homoserine dehydrogenase 1: BZ20_1494; bifunctional aspartokinase / homoserine dehydrogenase 2: BZ20_2016.
Step 4: L-Homoserine <=> O-Phospho-L-homoserine. ATP + L-Homoserine <=> ADP + O-Phospho-L-homoserine (R01771, EC 2.7.1.39). Catalysed by homoserine kinase: thrB (BZ20_1493).
Step 5: O-Phospho-L-homoserine <=> L-Threonine. O-Phospho-L-homoserine + H2O <=> L-Threonine + Orthophosphate (R01466, EC 4.2.3.1). Catalysed by threonine synthase: thrC (BZ20_1492).

[Reaction sequence 13]
Step 1: L-Valine <=> 3-Methyl-2-oxobutanoic acid. Reaction R01214 (ilvE), as in step 5 of reaction sequence 2.
Step 2: 3-Methyl-2-oxobutanoic acid <=> 2-Dehydropantoate. 5,10-Methylenetetrahydrofolate + 3-Methyl-2-oxobutanoic acid + H2O <=> Tetrahydrofolate + 2-Dehydropantoate (R01226, EC 2.1.2.11). Catalysed by 3-methyl-2-oxobutanoate hydroxymethyltransferase: panB (BZ20_1355).
Step 3: 2-Dehydropantoate <=> (R)-Pantoate. (R)-Pantoate + NADP+ <=> 2-Dehydropantoate + NADPH + H+ (R02472, EC 1.1.1.169). Catalysed by 2-dehydropantoate 2-reductase: BZ20_1101.
Step 4: New starting compound: L-Aspartate <=> beta-Alanine. L-Aspartate <=> beta-Alanine + CO2 (R00489, EC 4.1.1.11). Catalysed by aspartate 1-decarboxylase: panD (BZ20_1357).
Step 5: (R)-Pantoate + beta-Alanine <=> Pantothenate. ATP + (R)-Pantoate + beta-Alanine <=> AMP + Diphosphate + Pantothenate (R02473, EC 6.3.2.1). Catalysed by pantoate--beta-alanine ligase: panC (BZ20_1356).

[Reaction sequence 14]
Step 1: 3-Methyl-2-oxobutanoic acid + Acetyl-CoA <=> alpha-Isopropylmalate. alpha-Isopropylmalate + CoA <=> Acetyl-CoA + 3-Methyl-2-oxobutanoic acid + H2O (R01213, EC 2.3.3.13). Catalysed by 2-isopropylmalate synthase: leuA (BZ20_1425).
Step 2: alpha-Isopropylmalate <=> (2R,3S)-3-Isopropylmalate. alpha-Isopropylmalate <=> 2-Isopropylmaleate + H2O (R03968, EC 4.2.1.33). Catalysed by 3-isopropylmalate/(R)-2-methylmalate dehydratase large subunit: leuC (BZ20_1427); 3-isopropylmalate/(R)-2-methylmalate dehydratase small subunit: leuD (BZ20_1428). Then: (2R,3S)-3-Isopropylmalate <=> 2-Isopropylmaleate + H2O (R04001, EC 4.2.1.33). Catalysed by 3-isopropylmalate/(R)-2-methylmalate dehydratase large subunit: leuC; 3-isopropylmalate/(R)-2-methylmalate dehydratase small subunit: leuD.
Step 3: (2R,3S)-3-Isopropylmalate => 4-Methyl-2-oxopentanoate. (2R,3S)-3-Isopropylmalate + NAD+ <=> (2S)-2-Isopropyl-3-oxosuccinate + NADH + H+ (R04426, EC 1.1.1.85). Catalysed by 3-isopropylmalate dehydrogenase: leuB (BZ20_1426). Then: 4-Methyl-2-oxopentanoate + CO2 <=> (2S)-2-Isopropyl-3-oxosuccinate (R01652). Non-enzymatic.

[Reaction sequence 15]
Step 1: L-Lysine <=> N6-Hydroxy-L-lysine. L-Lysine + Oxygen + NADPH + H+ <=> N6-Hydroxy-L-lysine + NADP+ + H2O (R00448, EC 1.14.13.59). Catalysed by lysine N6-hydroxylase: iucD (BZ20_2848).

Name of this pathway: Biosynthesis of secondary metabolites - Yersinia pseudotuberculosis EP2/+
KEGG pathway ypr01110
Class: Pathway map
